Cysteine and methionine metabolism in Anaeromassilibacillus sp. An172
Subsystem of 1965570.0 (lanl/friendlyNets), a genome-scale metabolic model of Anaeromassilibacillus sp. An172. It holds 15 reactions and 15 genes.
The model file names no subsystems; reactions are grouped by the subsystem or pathway that their identifiers have in BiGG, VMH, KEGG or MetaCyc, so a group may be only a fragment of its pathway.

1. acetyl-CoA:L-serine O-acetyltransferase, EC 2.3.1.30
   Acetyl-CoA + L-Serine → CoA + O-Acetyl-L-serine  (cytosol)
   Genes: WP_087376358.1

2. O3-acetyl-L-serine:hydrogen-sulfide 2-amino-2-carboxyethyltransferase, EC 2.5.1.47, 2.5.1.65
   H2S + O-Acetyl-L-serine → Acetate + L-Cysteine  (cytosol)
   Genes: WP_087377982.1 or WP_087379001.1

3. L-Cysteine:2-oxoglutarate aminotransferase, EC 2.6.1.1, 2.6.1.3
   2-Oxoglutarate + L-Cysteine ⇌ Mercaptopyruvate + L-Glutamate  (cytosol)
   Genes: WP_087378238.1 or WP_087377676.1 or WP_087377030.1

4. O-Succinyl-L-homoserine succinate-lyase (adding cysteine), EC 2.5.1.48, 4.2.99.9
   L-Cysteine + O-Succinyl-L-homoserine ⇌ (2R)-2-azaniumyl-4-{[(2R)-2-azaniumyl-2-carboxylatoethyl]sulfanyl}butanoate + Succinate + H+  (cytosol)
   Genes: WP_087376165.1 or WP_087376301.1

5. O-acetyl-L-homoserine acetate-lyase (L-homocysteine forming)
   O-Acetyl-L-homoserine + H2S2O3 + trdrd → Acetate + H+ + Sulfite + Homocysteine + trdox  (cytosol)
   Genes: WP_087376165.1 or WP_087376301.1

6. 5-Methyltetrahydrofolate:L-homocysteine S-methyltransferase, EC 2.1.1.13
   Homocysteine + 5-Methyltetrahydrofolate ⇌ L-Methionine + Tetrahydrofolate  (cytosol)
   Genes: WP_087377239.1 or WP_087377241.1

7. ATP:L-methionine S-adenosyltransferase, EC 2.5.1.6
   L-Methionine + H2O + ATP → S-Adenosyl-L-methionine + Phosphate + PPi + H+  (cytosol)
   Genes: WP_087376348.1

8. S-adenosyl-L-methionine carboxy-lyase [(5-deoxy-5-adenosyl)(3-aminopropyl)methylsulfonium-forming], EC 4.1.1.50
   S-Adenosyl-L-methionine + H+ → CO2 + S-Adenosylmethioninamine  (cytosol)
   Genes: WP_087376197.1

9. S-Adenosylmethioninamine:putrescine 3-aminopropyltransferase, EC 2.5.1.16
   S-Adenosylmethioninamine + Putrescine → Spermidine + H+ + 5-Methylthioadenosine  (cytosol)
   Genes: WP_087376199.1

10. Methylthioadenosine methylthioribohydrolase, EC 3.2.2.16, 3.2.2.9
   5-Methylthioadenosine + H2O ⇌ Adenine + 5-Methylthio-D-ribose  (cytosol)
   Genes: WP_087378484.1 and WP_087378484.1

11. S-Adenosyl-L-homocysteine homocysteinylribohydrolase, EC 3.2.2.9
   S-Adenosyl-homocysteine + H2O ⇌ Adenine + S-Ribosylhomocysteine  (cytosol)
   Genes: WP_087378484.1

12. O-acetyl-L-homoserine:hydrogen sulfide S-(3-amino-3-carboxypropyl)transferase, EC 2.5.1.49, 4.2.99.10
   H2S + O-Acetyl-L-homoserine → Acetate + Homocysteine  (cytosol)
   Genes: WP_087376165.1 or WP_087376301.1

13. Succinyl-CoA:L-homoserine O-succinyltransferase, EC 2.3.1.46
   Succinyl-CoA + L-Homoserine → CoA + O-Succinyl-L-homoserine  (cytosol)
   Genes: WP_087377560.1

14. O4-succinyl-L-homoserine:hydrogen sulfide S-(3-amino-3-carboxypropyl)transferase, EC 2.5.1.-, 2.5.1.48
   O-Succinyl-L-homoserine + H2S → Succinate + Homocysteine  (cytosol)
   Genes: WP_087376165.1 or WP_087376301.1

15. S-Adenosyl-L-homocysteine hydrolase, EC 3.3.1.1
   H2O + S-Adenosyl-homocysteine → Homocysteine + Adenosine  (cytosol)

Genes: WP_087376358.1, WP_087378484.1, WP_087377982.1, WP_087379001.1, WP_087376165.1, WP_087376301.1, WP_087376348.1, WP_087378238.1, WP_087377676.1, WP_087377030.1, WP_087377239.1, WP_087377241.1, WP_087376199.1, WP_087377560.1, WP_087376197.1